1261066.4 (emmamglass/Gardnerella_Pangenome): Starch and sucrose metabolism
Organism: Gardnerella vaginalis JCP8108
14 reactions and 18 genes.
The model file names no subsystems; reactions are grouped by the subsystem or pathway that their identifiers have in BiGG, VMH, KEGG or MetaCyc, so a group may be only a fragment of its pathway.
The model names genes by KEGG entries, such as ane:AN27039_2097. These are probably homologs, not this organism's own genes.

- H2O + Sucrose ⇌ FRUCTOSE + ALPHA-D-GLUCOSE in the cytosol. R06088 (EC 3.2.1.20, 3.2.1.26, 3.2.1.48), encoded by ane:AN27039_2097 or bfr:BF1397.
- Maltose + H2O ⇌ 2 ALPHA-D-GLUCOSE in the cytosol. maltose glucohydrolase (EC 3.2.1.20), encoded by ane:AN27039_2097 or bfr:BF1397.
- beta-D-Glucose 1-phosphate + ALPHA-D-GLUCOSE → Phosphate + Maltose in the cytosol. Maltose:phosphate 1-beta-D-glucosyltransferase (EC 2.4.1.8), encoded by cale:FDN13_04460.
- Maltose ⇌ D-Glucose + Amylose in the cytosol. Glycoside Hydrolase Family 77 Protein, Located In Cytosol (EC 2.4.1.25), encoded by gvg:HMPREF0421_20237 or thf:MA03_05655 or gvg:HMPREF0421_21288.
- D-Glucoside + H2O ⇌ ROH + D-Glucose in the cytosol. D-Glucoside glucohydrolase (EC 3.2.1.21), encoded by now:GBF35_11770 or noa:BKM31_32915.
- Amylose + Glucose-1-phosphate ⇌ Phosphate + Starch in the cytosol. 1,4-alpha-D-Glucan:orthophosphate alpha-D-glucosyltransferase (EC 2.4.1.1), encoded by gvg:HMPREF0421_20237 or thf:MA03_05655 or gvg:HMPREF0421_20239 or gvg:HMPREF0421_21288 or gvg:HMPREF0421_20150.
- H2O + Starch ⇌ TRHL in the cytosol. R09995, encoded by gvg:HMPREF0421_20568.
- Brachiose + H2O ⇌ beta-D-Glucose + ALPHA-D-GLUCOSE in the cytosol. Isomaltose 6-alpha-D-glucanohydrolase (EC 3.2.1.10), encoded by gvh:HMPREF9231_0082.
- CELB + H2O ⇌ 2 beta-D-Glucose in the cytosol. Cellobiose Glucohydrolase (EC 3.2.1.21), encoded by now:GBF35_11770 or noa:BKM31_32915.
- ATP + FRUCTOSE ⇌ ADP + H+ + 6-O-phosphonato-beta-D-fructofuranose in the cytosol. Hexokinase (EC 2.7.1.1, 2.7.1.4), encoded by gvh:HMPREF9231_0350.
- H2O → beta-D-Glucose in the cytosol. 1,4-alpha-D-glucan glucohydrolase (EC 3.2.1.21, 3.2.1.3), encoded by now:GBF35_11770 or noa:BKM31_32915.
- Cyclomaltodextrin + H2O ⇌ Maltodextrin in the cytosol. Cyclomaltodextrin dextrin-hydrolase (decyclizing) (EC 3.2.1.54), encoded by gvg:HMPREF0421_20224 or gvh:HMPREF9231_0650.
- beta-D-Glucose 1-phosphate ⇌ beta-D-Glucose 6-phosphate in the cytosol. beta-D-Glucose 1-phosphate 1,6-phosphomutase (EC 5.4.2.6), encoded by gvg:HMPREF0421_21248 or aarg:Aargi30884_05980.
- H2O → beta-D-Xylose in the cytosol. D-xylose xylohydrolase (EC 3.2.1.37), encoded by hol:HORIV_58920.

Genes: ane:AN27039_2097, bfr:BF1397, now:GBF35_11770, noa:BKM31_32915, gvg:HMPREF0421_20237, thf:MA03_05655, gvg:HMPREF0421_20239, gvg:HMPREF0421_21288, gvg:HMPREF0421_20150, cale:FDN13_04460, gvg:HMPREF0421_20224, gvh:HMPREF9231_0650, gvg:HMPREF0421_21248, aarg:Aargi30884_05980, gvh:HMPREF9231_0350, gvh:HMPREF9231_0082, gvg:HMPREF0421_20568, hol:HORIV_58920